A KEGG organism pathway
Organism: Rhodococcus pyridinivorans TG9 (Prokaryotes > Bacteria > Actinomycetota > Rhodococcus)
Genes are placed on KEGG's reference pathway by orthology. The organism may not use every step.

## Reaction sequence 1
Step 1: alpha-D-Glucose => alpha-D-Glucose 6-phosphate. ATP + alpha-D-Glucose <=> ADP + alpha-D-Glucose 6-phosphate (R01786, EC 2.7.1.2). Catalysed by glucokinase: CEJ39_16535, CEJ39_22460. Alternatively: Polyphosphate + alpha-D-Glucose <=> Polyphosphate + alpha-D-Glucose 6-phosphate (R02189, EC 2.7.1.63). Catalysed by polyphosphate glucokinase: CEJ39_12530.
Step 2: alpha-D-Glucose 6-phosphate <=> D-Fructose 6-phosphate (R13199, EC 5.3.1.9). Catalysed by glucose-6-phosphate isomerase: CEJ39_22920.
Step 3: D-Fructose 6-phosphate => D-Fructose 1,6-bisphosphate. ATP + D-Fructose 6-phosphate <=> ADP + D-Fructose 1,6-bisphosphate (R00756, EC 2.7.1.11). Catalysed by 6-phosphofructokinase 2: CEJ39_13165; ATP-dependent phosphofructokinase / diphosphate-dependent phosphofructokinase: CEJ39_17690.
Step 4: D-Fructose 1,6-bisphosphate <=> Glycerone phosphate + D-Glyceraldehyde 3-phosphate (R01068, EC 4.1.2.13). Catalysed by fructose-bisphosphate aldolase, class II: CEJ39_21390.
Step 5: Glycerone phosphate <=> D-Glyceraldehyde 3-phosphate. D-Glyceraldehyde 3-phosphate <=> Glycerone phosphate (R01015, EC 5.3.1.1). Catalysed by triosephosphate isomerase (TIM): CEJ39_13235.
Step 6: D-Glyceraldehyde 3-phosphate <=> 3-Phospho-D-glyceroyl phosphate. D-Glyceraldehyde 3-phosphate + Orthophosphate + NAD+ <=> 3-Phospho-D-glyceroyl phosphate + NADH + H+ (R01061, EC 1.2.1.12, 1.2.1.59). Catalysed by glyceraldehyde 3-phosphate dehydrogenase (phosphorylating): gap (CEJ39_13225), gap (CEJ39_14285); glyceraldehyde-3-phosphate dehydrogenase (NAD(P)+) (phosphorylating): CEJ39_01370. Alternatively: D-Glyceraldehyde 3-phosphate + Orthophosphate + NADP+ <=> 3-Phospho-D-glyceroyl phosphate + NADPH + H+ (R01063, EC 1.2.1.59). Catalysed by glyceraldehyde-3-phosphate dehydrogenase (NAD(P)+) (phosphorylating): CEJ39_01370.
Step 7: 3-Phospho-D-glyceroyl phosphate <=> 3-Phospho-D-glycerate. ATP + 3-Phospho-D-glycerate <=> ADP + 3-Phospho-D-glyceroyl phosphate (R01512, EC 2.7.2.3). Catalysed by phosphoglycerate kinase: pgk (CEJ39_13230).
Step 8: 3-Phospho-D-glycerate <=> 2-Phospho-D-glycerate. 2-Phospho-D-glycerate <=> 3-Phospho-D-glycerate (R01518, EC 5.4.2.11). Catalysed by 2,3-bisphosphoglycerate-dependent phosphoglycerate mutase: CEJ39_20335.
Step 9: 2-Phospho-D-glycerate <=> Phosphoenolpyruvate. 2-Phospho-D-glycerate <=> Phosphoenolpyruvate + H2O (R00658, EC 4.2.1.11). Catalysed by enolase 1/2/3: CEJ39_08170.
Step 10: Phosphoenolpyruvate => Pyruvate. ATP + Pyruvate <=> ADP + Phosphoenolpyruvate (R00200, EC 2.7.1.40). Catalysed by pyruvate kinase: pyk (CEJ39_15965).

## Reaction sequence 2
Step 1: beta-D-Glucose 6-phosphate => D-Glucono-1,5-lactone 6-phosphate. beta-D-Glucose 6-phosphate + NADP+ <=> D-Glucono-1,5-lactone 6-phosphate + NADPH + H+ (R02736, EC 1.1.1.363, 1.1.1.49). Catalysed by glucose-6-phosphate 1-dehydrogenase: CEJ39_13290. Alternatively: beta-D-Glucose 6-phosphate + NAD+ <=> D-Glucono-1,5-lactone 6-phosphate + NADH + H+ (R10907, EC 1.1.1.363). Catalysed by glucose-6-phosphate 1-dehydrogenase: CEJ39_13290.
Step 2: D-Glucono-1,5-lactone 6-phosphate => 6-Phospho-D-gluconate. D-Glucono-1,5-lactone 6-phosphate + H2O <=> 6-Phospho-D-gluconate (R02035, EC 3.1.1.31). Catalysed by 6-phosphogluconolactonase: pgl (CEJ39_13280).
Step 3: 6-Phospho-D-gluconate => D-Ribulose 5-phosphate. 6-Phospho-D-gluconate + NADP+ <=> D-Ribulose 5-phosphate + CO2 + NADPH + H+ (R01528, EC 1.1.1.44). Catalysed by 6-phosphogluconate dehydrogenase: gnd (CEJ39_01435), CEJ39_15245. Alternatively: 6-Phospho-D-gluconate + NAD+ <=> D-Ribulose 5-phosphate + CO2 + NADH + H+ (R10221, EC 1.1.1.343). Catalysed by 6-phosphogluconate dehydrogenase: gnd, CEJ39_15245.
Step 4: D-Ribulose 5-phosphate <=> D-Xylulose 5-phosphate (R01529, EC 5.1.3.1). Catalysed by ribulose-phosphate 3-epimerase: rpe (CEJ39_13175).
Step 5: From the product of step 3: D-Ribulose 5-phosphate <=> D-Ribose 5-phosphate. D-Ribose 5-phosphate <=> D-Ribulose 5-phosphate (R01056, EC 5.3.1.6). Catalysed by ribose 5-phosphate isomerase B: CEJ39_11135.
Step 6: D-Ribose 5-phosphate + D-Xylulose 5-phosphate <=> Sedoheptulose 7-phosphate + D-Glyceraldehyde 3-phosphate. Sedoheptulose 7-phosphate + D-Glyceraldehyde 3-phosphate <=> D-Ribose 5-phosphate + D-Xylulose 5-phosphate (R01641, EC 2.2.1.1). Catalysed by transketolase: CEJ39_13300.
Step 7: Sedoheptulose 7-phosphate + D-Glyceraldehyde 3-phosphate <=> D-Erythrose 4-phosphate + D-Fructose 6-phosphate (R08575, EC 2.2.1.2). Catalysed by transaldolase: tal (CEJ39_13295).
Step 8: D-Erythrose 4-phosphate + D-Xylulose 5-phosphate <=> D-Fructose 6-phosphate + D-Glyceraldehyde 3-phosphate. D-Fructose 6-phosphate + D-Glyceraldehyde 3-phosphate <=> D-Erythrose 4-phosphate + D-Xylulose 5-phosphate (R01067, EC 2.2.1.1). Catalysed by transketolase: CEJ39_13300.
Step 9: D-Fructose 6-phosphate <=> alpha-D-Glucose 6-phosphate. Reaction R13199 (CEJ39_22920), as in step 2 of reaction sequence 1.
Step 10: alpha-D-Glucose 6-phosphate <=> beta-D-Glucose 6-phosphate (R02739, EC 5.3.1.9). Catalysed by glucose-6-phosphate isomerase: CEJ39_22920.

## Reaction sequence 3
Step 1: Acetyl-CoA + Oxaloacetate <=> Citrate. Citrate + CoA <=> Acetyl-CoA + H2O + Oxaloacetate (R00351, EC 2.3.3.1). Catalysed by citrate synthase: CEJ39_07145, CEJ39_07175.
Step 2: Citrate => Isocitrate. Citrate <=> cis-Aconitate + H2O (R01325, EC 4.2.1.3). Catalysed by aconitate hydratase: acnA (CEJ39_09750), acnA (CEJ39_13400). Then: Isocitrate <=> cis-Aconitate + H2O (R01900, EC 4.2.1.3). Catalysed by aconitate hydratase: acnA. Alternatively: Citrate <=> Isocitrate (R01324, EC 4.2.1.3). Catalysed by aconitate hydratase: acnA.
Step 3: Isocitrate => 2-Oxoglutarate. Isocitrate + NADP+ <=> Oxalosuccinate + NADPH + H+ (R01899, EC 1.1.1.42). Catalysed by isocitrate dehydrogenase: CEJ39_13955, CEJ39_18975. Then: Oxalosuccinate <=> 2-Oxoglutarate + CO2 (R00268, EC 1.1.1.42). Catalysed by isocitrate dehydrogenase: CEJ39_13955, CEJ39_18975. Alternatively: Isocitrate + NADP+ <=> 2-Oxoglutarate + CO2 + NADPH + H+ (R00267, EC 1.1.1.42). Catalysed by isocitrate dehydrogenase: CEJ39_13955, CEJ39_18975.
Step 4: 2-Oxoglutarate + Enzyme N6-(lipoyl)lysine => [Dihydrolipoyllysine-residue succinyltransferase] S-succinyldihydrolipoyllysine. 2-Oxoglutarate + Thiamin diphosphate <=> 3-Carboxy-1-hydroxypropyl-ThPP + CO2 (R00621, EC 1.2.4.2). Catalysed by multifunctional 2-oxoglutarate metabolism enzyme: CEJ39_09295. Then: 3-Carboxy-1-hydroxypropyl-ThPP + Enzyme N6-(lipoyl)lysine <=> [Dihydrolipoyllysine-residue succinyltransferase] S-succinyldihydrolipoyllysine + Thiamin diphosphate (R03316, EC 1.2.4.2). Catalysed by multifunctional 2-oxoglutarate metabolism enzyme: CEJ39_09295. Alternatively: 2-Oxoglutarate + Enzyme N6-(lipoyl)lysine <=> [Dihydrolipoyllysine-residue succinyltransferase] S-succinyldihydrolipoyllysine + CO2 (R01700, EC 1.2.4.2). Catalysed by multifunctional 2-oxoglutarate metabolism enzyme: CEJ39_09295.
Step 5: [Dihydrolipoyllysine-residue succinyltransferase] S-succinyldihydrolipoyllysine => Succinyl-CoA + Enzyme N6-(dihydrolipoyl)lysine. Succinyl-CoA + Enzyme N6-(dihydrolipoyl)lysine <=> CoA + [Dihydrolipoyllysine-residue succinyltransferase] S-succinyldihydrolipoyllysine (R02570, EC 2.3.1.61). Catalysed by multifunctional 2-oxoglutarate metabolism enzyme: CEJ39_09295.
Step 6: Enzyme N6-(dihydrolipoyl)lysine => Enzyme N6-(lipoyl)lysine. Enzyme N6-(dihydrolipoyl)lysine + NAD+ <=> Enzyme N6-(lipoyl)lysine + NADH + H+ (R07618, EC 1.8.1.4). Catalysed by dihydrolipoyl dehydrogenase: lpdA (CEJ39_20725).
Alternative to steps 4-5: 2-Oxoglutarate <=> Succinyl-CoA. 2 Reduced ferredoxin + Succinyl-CoA + CO2 + 2 H+ <=> 2 Oxidized ferredoxin + 2-Oxoglutarate + CoA (R01197, EC 1.2.7.11, 1.2.7.3). Catalysed by 2-oxoglutarate/2-oxoacid ferredoxin oxidoreductase subunit alpha: CEJ39_22735; 2-oxoglutarate/2-oxoacid ferredoxin oxidoreductase subunit beta: CEJ39_22730.
Step 7: Succinyl-CoA <=> Succinate. ATP + Succinate + CoA <=> ADP + Orthophosphate + Succinyl-CoA (R00405, EC 6.2.1.5). Catalysed by succinyl-CoA synthetase alpha subunit: CEJ39_07675; succinyl-CoA synthetase beta subunit: CEJ39_07670. Alternatively: Succinyl-CoA + Acetate <=> Acetyl-CoA + Succinate (R10343, EC 2.8.3.18). Catalysed by succinyl-CoA:acetate CoA-transferase: CEJ39_11450.
Step 8: Succinate <=> Fumarate. Quinone + Succinate <=> Hydroquinone + Fumarate (R02164, EC 1.3.5.1). Catalysed by succinate dehydrogenase flavoprotein subunit: CEJ39_16205, CEJ39_18930; succinate dehydrogenase iron-sulfur subunit: CEJ39_16200, CEJ39_18935; succinate dehydrogenase cytochrome b subunit: sdhC (CEJ39_18920); succinate dehydrogenase membrane anchor subunit: CEJ39_18925.
Step 9: Fumarate <=> (S)-Malate. (S)-Malate <=> Fumarate + H2O (R01082, EC 4.2.1.2). Catalysed by fumarate hydratase, class I: CEJ39_08905; fumarate hydratase, class II: aspA (CEJ39_08395).
Step 10: (S)-Malate => Oxaloacetate. (S)-Malate + Quinone <=> Oxaloacetate + Hydroquinone (R00361, EC 1.1.5.4). Catalysed by malate dehydrogenase (quinone): CEJ39_11980, mqo (CEJ39_13890).

## Reaction sequence 4
Step 1: Glycine + Lipoylprotein <=> [Protein]-S8-aminomethyldihydrolipoyllysine + CO2 (R03425, EC 1.4.4.2). Catalysed by glycine cleavage system P protein (glycine dehydrogenase): gcvP (CEJ39_15290).
Step 2: [Protein]-S8-aminomethyldihydrolipoyllysine + Tetrahydrofolate <=> Dihydrolipoylprotein + 5,10-Methylenetetrahydrofolate + Ammonia (R04125, EC 2.1.2.10). Catalysed by glycine cleavage system T protein (aminomethyltransferase): gcvT (CEJ39_16680).
Step 3: Dihydrolipoylprotein => Lipoylprotein. Dihydrolipoylprotein + NAD+ <=> Lipoylprotein + NADH + H+ (R03815, EC 1.8.1.4). Catalysed by dihydrolipoyl dehydrogenase: lpdA.
Step 4: From the substrate of step 2: Glycine + Tetrahydrofolate => Ammonia + 5,10-Methylenetetrahydrofolate. Glycine + Tetrahydrofolate + NAD+ <=> 5,10-Methylenetetrahydrofolate + Ammonia + CO2 + NADH + H+ (R01221, EC 1.4.1.27). Catalysed by glycine cleavage system P protein (glycine dehydrogenase): gcvP; dihydrolipoyl dehydrogenase: lpdA; glycine cleavage system T protein (aminomethyltransferase): gcvT; glycine cleavage system H protein: gcvH (CEJ39_15315).

## Reaction sequence 5
Step 1: 3-Phospho-D-glycerate => 3-Phosphonooxypyruvate. 3-Phospho-D-glycerate + NAD+ <=> 3-Phosphonooxypyruvate + NADH + H+ (R01513, EC 1.1.1.95). Catalysed by D-3-phosphoglycerate dehydrogenase / 2-oxoglutarate reductase: CEJ39_17635.
Step 2: 3-Phosphonooxypyruvate => O-Phospho-L-serine. O-Phospho-L-serine + 2-Oxoglutarate <=> 3-Phosphonooxypyruvate + L-Glutamate (R04173, EC 2.6.1.52). Catalysed by phosphoserine aminotransferase: CEJ39_07140.
Step 3: O-Phospho-L-serine => L-Serine. O-Phospho-L-serine + H2O <=> L-Serine + Orthophosphate (R00582, EC 3.1.3.3). Catalysed by phosphoserine phosphatase: serB (CEJ39_17880).

## Reaction sequence 6
Step 1: Propanoyl-CoA => (S)-Methylmalonyl-CoA. ATP + Propanoyl-CoA + HCO3- <=> ADP + Orthophosphate + (S)-Methylmalonyl-CoA (R01859, EC 6.4.1.3). Catalysed by acetyl-CoA/propionyl-CoA/long-chain acyl-CoA carboxylase, biotin carboxylase, biotin carboxyl carrier protein: CEJ39_18715; acetyl-CoA/propionyl-CoA carboxylase carboxyl transferase subunit: CEJ39_17020; propionyl-CoA/long-chain acyl-CoA carboxylase carboxyl transferase subunit: CEJ39_18680; acyl-CoA carboxylase epsilon subunit: CEJ39_18685.
Step 2: (S)-Methylmalonyl-CoA => (R)-Methylmalonyl-CoA. (R)-Methylmalonyl-CoA <=> (S)-Methylmalonyl-CoA (R02765, EC 5.1.99.1). Catalysed by methylmalonyl-CoA/ethylmalonyl-CoA epimerase: mce (CEJ39_10665).
Step 3: (R)-Methylmalonyl-CoA <=> Succinyl-CoA (R00833, EC 5.4.99.2). Catalysed by methylmalonyl-CoA mutase: CEJ39_13525, CEJ39_13530.

## Reaction sequence 7
Step 1: L-Serine => O-Acetyl-L-serine. L-Serine + Acetyl-CoA <=> O-Acetyl-L-serine + CoA (R00586, EC 2.3.1.30). Catalysed by serine O-acetyltransferase: cysE (CEJ39_22485).
Step 2: O-Acetyl-L-serine + Hydrogen sulfide => L-Cysteine. O-Acetyl-L-serine + Hydrogen sulfide <=> L-Cysteine + Acetate (R00897, EC 2.5.1.47). Catalysed by cysteine synthase: CEJ39_20160, cysK (CEJ39_22490).

## Reaction sequence 8
Step 1: Acetyl-CoA <=> Acetyl phosphate. Acetyl-CoA + Orthophosphate <=> CoA + Acetyl phosphate (R00230, EC 2.3.1.8). Catalysed by phosphate acetyltransferase: CEJ39_21045.
Step 2: Acetyl phosphate <=> Acetate. ATP + Acetate <=> ADP + Acetyl phosphate (R00315, EC 2.7.2.1). Catalysed by acetate kinase: CEJ39_21040.

## Reaction sequence 9 (genes listed for only part of it)
Step 1: CO2 + D-Ribulose 1,5-bisphosphate => 3-Phospho-D-glycerate. Reaction R00024. No gene is listed for this step.
Step 2: 3-Phospho-D-glycerate <=> 3-Phospho-D-glyceroyl phosphate. Reaction R01512 (pgk), as in step 7 of reaction sequence 1.
Step 3: 3-Phospho-D-glyceroyl phosphate <=> D-Glyceraldehyde 3-phosphate. Reaction R01061 (gap, CEJ39_01370), as in step 6 of reaction sequence 1. Alternatively: Reaction R01063 (CEJ39_01370), as in step 6 of reaction sequence 1.
Step 4: D-Glyceraldehyde 3-phosphate <=> Glycerone phosphate. Reaction R01015 (CEJ39_13235), as in step 5 of reaction sequence 1.
Step 5: D-Glyceraldehyde 3-phosphate + Glycerone phosphate <=> D-Fructose 1,6-bisphosphate. Reaction R01068 (CEJ39_21390), as in step 4 of reaction sequence 1.
Step 6: D-Fructose 1,6-bisphosphate => D-Fructose 6-phosphate. D-Fructose 1,6-bisphosphate + H2O <=> D-Fructose 6-phosphate + Orthophosphate (R00762, EC 3.1.3.11). Catalysed by fructose-1,6-bisphosphatase II: glpX (CEJ39_08400).
Step 7: D-Fructose 6-phosphate + D-Glyceraldehyde 3-phosphate <=> D-Erythrose 4-phosphate + D-Xylulose 5-phosphate. Reaction R01067 (CEJ39_13300), as in step 8 of reaction sequence 2.
Step 8: D-Erythrose 4-phosphate + Glycerone phosphate => Sedoheptulose 1,7-bisphosphate. Sedoheptulose 1,7-bisphosphate <=> Glycerone phosphate + D-Erythrose 4-phosphate (R01829, EC 4.1.2.13). Catalysed by fructose-bisphosphate aldolase, class II: CEJ39_21390.
Step 9: From the product of step 7: D-Erythrose 4-phosphate + D-Fructose 6-phosphate <=> Sedoheptulose 7-phosphate + D-Glyceraldehyde 3-phosphate. Reaction R08575 (tal), as in step 7 of reaction sequence 2.
Step 10: From the product of step 8: Sedoheptulose 1,7-bisphosphate => Sedoheptulose 7-phosphate. Reaction R01845. No gene is listed for this step.
Step 11: Sedoheptulose 7-phosphate + D-Glyceraldehyde 3-phosphate <=> D-Ribose 5-phosphate + D-Xylulose 5-phosphate. Reaction R01641 (CEJ39_13300), as in step 6 of reaction sequence 2.
Step 12: D-Ribose 5-phosphate <=> D-Ribulose 5-phosphate. Reaction R01056 (CEJ39_11135), as in step 5 of reaction sequence 2.
Step 13: From the product of step 11: D-Xylulose 5-phosphate <=> D-Ribulose 5-phosphate. Reaction R01529 (rpe), as in step 4 of reaction sequence 2.
Step 14: D-Ribulose 5-phosphate => D-Ribulose 1,5-bisphosphate. Reaction R01523. No gene is listed for this step.

## Reaction sequence 10 (genes listed for only part of it)
Step 1: Acetyl-CoA <=> Pyruvate. 2 Reduced ferredoxin + Acetyl-CoA + CO2 + 2 H+ <=> 2 Oxidized ferredoxin + Pyruvate + CoA (R01196, EC 1.2.7.11). Catalysed by 2-oxoglutarate/2-oxoacid ferredoxin oxidoreductase subunit alpha: CEJ39_22735; 2-oxoglutarate/2-oxoacid ferredoxin oxidoreductase subunit beta: CEJ39_22730.
Step 2: Pyruvate => Phosphoenolpyruvate. ATP + Pyruvate + H2O <=> AMP + Phosphoenolpyruvate + Orthophosphate (R00199, EC 2.7.9.2). Catalysed by pyruvate, water dikinase: CEJ39_15825.
Step 3: Phosphoenolpyruvate => Oxaloacetate. Orthophosphate + Oxaloacetate <=> H2O + Phosphoenolpyruvate + CO2 (R00345, EC 4.1.1.31). Catalysed by phosphoenolpyruvate carboxylase: CEJ39_13245.
Alternative to steps 2-3: Pyruvate => Oxaloacetate. ATP + Pyruvate + HCO3- <=> ADP + Orthophosphate + Oxaloacetate (R00344, EC 6.4.1.1). Catalysed by pyruvate carboxylase: CEJ39_11495.
Step 4: Oxaloacetate <=> (S)-Malate. Reaction R00342. No gene is listed for this step.
Step 5: (S)-Malate <=> Fumarate. Reaction R01082 (CEJ39_08905, aspA), as in step 9 of reaction sequence 3.
Step 6: Fumarate <=> Succinate. Reaction R02164 (CEJ39_16205, CEJ39_18930, CEJ39_16200, CEJ39_18935, sdhC, CEJ39_18925), as in step 8 of reaction sequence 3.
Step 7: Succinate <=> Succinyl-CoA. Reaction R00405 (CEJ39_07675, CEJ39_07670), as in step 7 of reaction sequence 3.
Step 8: Succinyl-CoA <=> 2-Oxoglutarate. Reaction R01197 (CEJ39_22735, CEJ39_22730), as in the alternative to steps 4-5 of reaction sequence 3.
Step 9: 2-Oxoglutarate <=> Isocitrate. Reaction R00267 (CEJ39_13955, CEJ39_18975), as in step 3 of reaction sequence 3.
Step 10: Isocitrate => cis-Aconitate. Reaction R01900 (acnA), as in step 2 of reaction sequence 3.
Step 11: cis-Aconitate => Citrate. Reaction R01325 (acnA), as in step 2 of reaction sequence 3.
Step 12: Citrate => (3S)-Citryl-CoA. Reaction R01322. No gene is listed for this step.
Step 13: (3S)-Citryl-CoA => Oxaloacetate + Acetyl-CoA. Reaction R00354. No gene is listed for this step.

## Reaction sequence 11 (genes listed for only part of it)
Step 1: Acetyl-CoA + Oxaloacetate <=> Citrate. Reaction R00351 (CEJ39_07145, CEJ39_07175), as in step 1 of reaction sequence 3.
Step 2: Citrate => cis-Aconitate. Reaction R01325 (acnA), as in step 2 of reaction sequence 3.
Step 3: cis-Aconitate => Isocitrate. Reaction R01900 (acnA), as in step 2 of reaction sequence 3.
Step 4: Isocitrate => Glyoxylate. Isocitrate <=> Succinate + Glyoxylate (R00479, EC 4.1.3.1). Catalysed by isocitrate/methylisocitrate lyase: CEJ39_20635.
Step 5: Acetyl-CoA + Glyoxylate => (S)-Malate. (S)-Malate + CoA <=> Acetyl-CoA + H2O + Glyoxylate (R00472, EC 2.3.3.9). Catalysed by malate synthase: CEJ39_15275. Alternatively: L-Malyl-CoA <=> Acetyl-CoA + Glyoxylate (R00473). No gene is listed for this reaction. Then: L-Malyl-CoA + H2O <=> (S)-Malate + CoA (R10612, EC 3.1.2.30). Catalysed by (3S)-malyl-CoA thioesterase: CEJ39_22715.
Step 6: (S)-Malate <=> Oxaloacetate. Reaction R00342. No gene is listed for this step.

## Further reactions
Acetyl-CoA => Malonyl-CoA. ATP + Acetyl-CoA + HCO3- <=> ADP + Orthophosphate + Malonyl-CoA (R00742, EC 6.4.1.2). Catalysed by acetyl-CoA carboxylase biotin carboxyl carrier protein: CEJ39_18405; acetyl-CoA/propionyl-CoA/long-chain acyl-CoA carboxylase, biotin carboxylase, biotin carboxyl carrier protein: CEJ39_18715; acetyl-CoA/propionyl-CoA carboxylase carboxyl transferase subunit: CEJ39_17020.
3-Hydroxypropionyl-CoA => Propenoyl-CoA. 3-Hydroxypropionyl-CoA <=> Propenoyl-CoA + H2O (R03045, EC 4.2.1.17). Catalysed by 3-hydroxyacyl-CoA dehydrogenase / enoyl-CoA hydratase / 3-hydroxybutyryl-CoA epimerase: CEJ39_04525.
2-Methylfumaryl-CoA <=> 3-Methylfumaryl-CoA (R09283, EC 5.4.1.3). Catalysed by 2-methylfumaryl-CoA isomerase: CEJ39_02065.
Crotonoyl-CoA <=> (S)-3-Hydroxybutanoyl-CoA. (S)-3-Hydroxybutanoyl-CoA <=> Crotonoyl-CoA + H2O (R03026, EC 4.2.1.17). Catalysed by 3-hydroxyacyl-CoA dehydrogenase / enoyl-CoA hydratase / 3-hydroxybutyryl-CoA epimerase: CEJ39_04525.
(S)-3-Hydroxybutanoyl-CoA <=> Acetoacetyl-CoA. (S)-3-Hydroxybutanoyl-CoA + NAD+ <=> Acetoacetyl-CoA + NADH + H+ (R01975, EC 1.1.1.35). Catalysed by 3-hydroxyacyl-CoA dehydrogenase / enoyl-CoA hydratase / 3-hydroxybutyryl-CoA epimerase: CEJ39_04525.
Acetoacetyl-CoA <=> Acetyl-CoA. 2 Acetyl-CoA <=> CoA + Acetoacetyl-CoA (R00238, EC 2.3.1.9). Catalysed by acetyl-CoA C-acetyltransferase: CEJ39_00745, CEJ39_02030, CEJ39_04520, CEJ39_05515, CEJ39_05575, CEJ39_05735, CEJ39_05765, CEJ39_08010, CEJ39_10175, CEJ39_10670, CEJ39_11215, CEJ39_22385.
(2S)-Ethylmalonyl-CoA <=> (2R)-Ethylmalonyl-CoA (R09979, EC 5.1.99.1). Catalysed by methylmalonyl-CoA/ethylmalonyl-CoA epimerase: mce.
Hydrogen peroxide => Oxygen. 2 Hydrogen peroxide <=> Oxygen + 2 H2O (R00009, EC 1.11.1.6). Catalysed by catalase: CEJ39_03190, CEJ39_03240, CEJ39_04745.
Glycine => L-Serine. 5,10-Methylenetetrahydrofolate + Glycine + H2O <=> Tetrahydrofolate + L-Serine (R00945, EC 2.1.2.1). Catalysed by glycine hydroxymethyltransferase: CEJ39_08335.
(S)-Malate <=> Pyruvate. (S)-Malate + NAD+ <=> Pyruvate + CO2 + NADH + H+ (R00214, EC 1.1.1.38). Catalysed by malate dehydrogenase (oxaloacetate-decarboxylating): CEJ39_09260.
Acetate => Acetyl-CoA. ATP + Acetate + CoA <=> AMP + Diphosphate + Acetyl-CoA (R00235, EC 6.2.1.1). Catalysed by acetyl-CoA synthetase: acs (CEJ39_04870), CEJ39_11950.
10-Formyltetrahydrofolate => 5,10-Methenyltetrahydrofolate. 5,10-Methenyltetrahydrofolate + H2O <=> 10-Formyltetrahydrofolate + H+ (R01655, EC 3.5.4.9). Catalysed by methylenetetrahydrofolate dehydrogenase (NADP+) / methenyltetrahydrofolate cyclohydrolase: CEJ39_18990.
5,10-Methenyltetrahydrofolate => 5,10-Methylenetetrahydrofolate. 5,10-Methylenetetrahydrofolate + NADP+ <=> 5,10-Methenyltetrahydrofolate + NADPH (R01220, EC 1.5.1.5). Catalysed by methylenetetrahydrofolate dehydrogenase (NADP+) / methenyltetrahydrofolate cyclohydrolase: CEJ39_18990.
5,10-Methylenetetrahydrofolate => 5-Methyltetrahydrofolate. 5-Methyltetrahydrofolate + NAD+ <=> 5,10-Methylenetetrahydrofolate + NADH + H+ (R07168, EC 1.5.1.54). Catalysed by methylenetetrahydrofolate reductase (NADH): metF (CEJ39_16485).
Propanoyl-CoA => Propenoyl-CoA. Propanoyl-CoA + Oxygen <=> Propenoyl-CoA + Hydrogen peroxide (R12356, EC 1.3.3.6). Catalysed by acyl-CoA oxidase: CEJ39_20215.
3-Oxopropanoate => Acetyl-CoA. 3-Oxopropanoate + CoA + NAD+ <=> Acetyl-CoA + CO2 + NADH + H+ (R00705, EC 1.2.1.18, 1.2.1.27). Catalysed by malonate-semialdehyde dehydrogenase (acetylating) / methylmalonate-semialdehyde dehydrogenase: mmsA (CEJ39_10385).
3-Oxopropanoate => Acetyl-CoA. 3-Oxopropanoate + CoA + NADP+ <=> Acetyl-CoA + CO2 + NADPH + H+ (R00706, EC 1.2.1.18). Catalysed by malonate-semialdehyde dehydrogenase (acetylating) / methylmalonate-semialdehyde dehydrogenase: mmsA.
D-Ribose 5-phosphate <=> 5-Phospho-alpha-D-ribose 1-diphosphate. ATP + D-Ribose 5-phosphate <=> AMP + 5-Phospho-alpha-D-ribose 1-diphosphate (R01049, EC 2.7.6.1). Catalysed by ribose-phosphate pyrophosphokinase: CEJ39_08110.
2-Oxoglutarate <=> L-Glutamate. L-Glutamate + NADP+ + H2O <=> 2-Oxoglutarate + Ammonia + NADPH + H+ (R00248, EC 1.4.1.3). Catalysed by glutamate dehydrogenase (NAD(P)+): CEJ39_09760.
(Z)-But-2-ene-1,2,3-tricarboxylate <=> (2S,3R)-3-Hydroxybutane-1,2,3-tricarboxylate. (2S,3R)-3-Hydroxybutane-1,2,3-tricarboxylate <=> (Z)-But-2-ene-1,2,3-tricarboxylate + H2O (R04425, EC 4.2.1.99). Catalysed by aconitate hydratase A / 2-methylisocitrate dehydratase: acnA.
Pyruvate => Acetyl-CoA. Pyruvate + CoA + NAD+ <=> Acetyl-CoA + CO2 + NADH + H+ (R00209, EC 1.2.1.104). Catalysed by pyruvate dehydrogenase E1 component: aceE (CEJ39_16995); dihydrolipoyl dehydrogenase: lpdA; pyruvate dehydrogenase E2 component (dihydrolipoyllysine-residue acetyltransferase): sucB (CEJ39_16690).
Butanoyl-CoA => Crotonoyl-CoA. Butanoyl-CoA + FAD <=> FADH2 + Crotonoyl-CoA (R01175, EC 1.3.3.6). Catalysed by acyl-CoA oxidase: CEJ39_20215.
(S)-3-Hydroxybutanoyl-CoA <=> Acetoacetyl-CoA. (S)-3-Hydroxybutanoyl-CoA + NADP+ <=> Acetoacetyl-CoA + NADPH + H+ (R01976, EC 1.1.1.157). Catalysed by 3-hydroxybutyryl-CoA dehydrogenase: CEJ39_20630, CEJ39_23060.
2-Oxoglutarate => Succinyl-CoA. 2-Oxoglutarate + CoA + NAD+ <=> Succinyl-CoA + CO2 + NADH + H+ (R08549, EC 1.2.1.105). Catalysed by dihydrolipoyl dehydrogenase: lpdA; multifunctional 2-oxoglutarate metabolism enzyme: CEJ39_09295.
alpha-D-Glucose 6-phosphate <=> beta-D-Fructose 6-phosphate (R02740, EC 5.3.1.9). Catalysed by glucose-6-phosphate isomerase: CEJ39_22920.
L-Serine => Ammonia + Pyruvate. L-Serine <=> Pyruvate + Ammonia (R00220, EC 4.3.1.19). Catalysed by threonine dehydratase: CEJ39_16295.
Formate => CO2. Formate + NAD+ <=> H+ + CO2 + NADH (R00519, EC 1.17.1.9). Catalysed by formate dehydrogenase major subunit: CEJ39_10970, CEJ39_10975; formate dehydrogenase iron-sulfur subunit: CEJ39_10965.
Formaldehyde => Formate. 2 Formaldehyde + H2O <=> Formate + Methanol (R00614, EC 1.2.98.1). Catalysed by formaldehyde dismutase / methanol dehydrogenase: mdo (CEJ39_19735).
Formaldehyde => Formate. S-(Hydroxymethyl)glutathione + NAD+ <=> S-Formylglutathione + NADH + H+ (R06983, EC 1.1.1.284). Catalysed by S-(hydroxymethyl)glutathione dehydrogenase / alcohol dehydrogenase: CEJ39_17035.
Formamide => Formate + Ammonia. Formamide + H2O <=> Formate + Ammonia (R00524, EC 3.5.1.49). Catalysed by formamidase: CEJ39_08595.

The pathway described above: Carbon metabolism - Rhodococcus pyridinivorans TG9
KEGG pathway rby01200
Class: Pathway map

Carbon metabolism is the most basic aspect of life. This map presents an overall view of central carbon metabolism, where the number of carbons is shown for each compound denoted by a circle, excluding a cofactor (CoA, CoM, THF, or THMPT) that is replaced by an asterisk. The map contains carbon utilization pathways of glycolysis (map00010), pentose phosphate pathway (map00030), and citrate cycle (map00020), and six known carbon fixation pathways (map00710 and map00720) as well as some pathways of methane metabolism (map00680). The six carbon fixation pathways are: (1) reductive pentose phosphate cycle (Calvin cycle) in plants and cyanobacteria that perform oxygenic photosynthesis, (2) reductive citrate cycle in photosynthetic green sulfur bacteria and some chemolithoautotrophs, (3) 3-hydroxypropionate bi-cycle in photosynthetic green nonsulfur bacteria, two variants of 4-hydroxybutyrate pathways in Crenarchaeota called (4) hydroxypropionate-hydroxybutyrate cycle and (5) dicarboxylate-hydroxybutyrate cycle, and (6) reductive acetyl-CoA pathway in methanogenic bacteria.

## Modules complete in this genome
Serine biosynthesis, glycerate-3P => serine (M00020)
Cysteine biosynthesis, serine => cysteine (M00021)
Citrate cycle, first carbon oxidation, oxaloacetate => 2-oxoglutarate (M00010)
Citrate cycle, second carbon oxidation, 2-oxoglutarate => oxaloacetate (M00011)
Glycolysis, core module involving three-carbon compounds (M00002)
Pentose phosphate pathway (Pentose phosphate cycle) (M00004)
PRPP biosynthesis, ribose-5P => PRPP (M00005)
Pentose phosphate pathway, oxidative phase, glucose-6P => ribulose-5P (M00006)
Glycolysis (Embden-Meyerhof pathway), glucose => pyruvate (M00001)
Pentose phosphate pathway, non-oxidative phase, fructose-6P => ribose-5P (M00007)
Citrate cycle (TCA cycle, Krebs cycle) (M00009)
Propanoyl-CoA metabolism, propanoyl-CoA => succinyl-CoA (M00741)
Glycine cleavage system (M00621)
Phosphate acetyltransferase-acetate kinase pathway, acetyl-CoA => acetate (M00579)
Pyruvate oxidation, pyruvate => acetyl-CoA (M00307)
